Energy Metabolism in Shewanella oneidensis MR-1
Subsystem of iMR1_799_fix (Fxe/biomodels), a genome-scale metabolic model of Shewanella oneidensis MR-1. It holds 55 reactions and 108 genes.

1. arsenate reductase (glutaredoxin) (ARSRD2)
   Arsenate + 2 Reduced glutathione + 2 H+ → arsenite + Oxidized glutathione + H2O  (cytoplasm)
   Genes: (SO_2871) or (SO_0533) or (SO_2745)

2. ATP synthase (four protons for one ATP) (ATPS4R)
   ADP [cytoplasm] + 4 H+ [extracellular] + Phosphate [cytoplasm] ⇌ ATP [cytoplasm] + 3 H+ [cytoplasm] + H2O [cytoplasm]
   Genes: SO_4751 and SO_4752 and SO_4753 and SO_4746 and SO_4747 and SO_4748 and SO_4749 and SO_4750 and SO_4754

3. Chromium (VI) Reductase (CRMR3)
   chromate [extracellular] + 3.5 H+ [extracellular] + 1.5 NADH [cytoplasm] → Cr(OH)3 [extracellular] + H2O [extracellular] + 1.5 NAD+ [cytoplasm]

4. cytochrome oxidase bd (ubiquinol-8: 2 protons) (CYTBD)
   2 H+ [cytoplasm] + 0.5 O2 [cytoplasm] + Ubiquinol-8 [cytoplasm] → H2O [cytoplasm] + 2 H+ [extracellular] + Ubiquinone-8 [cytoplasm]
   Genes: SO_3285 and SO_3286

5. Formate-hydrogen lyase (FHLE)
   Formate + H+ → CO2 + H2  (extracellular)
   Genes: SO_3922 and SO_3920 and SO_3921

6. Hydrogenase (menaquinone-7) (HYD5I)
   H2 [extracellular] + Menaquinone 7 [cytoplasm] → Menaquinol 7 [cytoplasm]
   Genes: SO_2097 and SO_2098 and SO_2099

7. Co(III) Reductase: S. oneidensis (CBLTR3)
   2 Co3+ [extracellular] + Menaquinol 7 [cytoplasm] → 2 Co2+ [extracellular] + 2 H+ [extracellular] + Menaquinone 7 [cytoplasm]

8. Formate Dehydrogenase (menaquinone-7: 1 protons) (FDH9)
   Formate [extracellular] + 2 H+ [cytoplasm] + Menaquinone 7 [cytoplasm] → CO2 [extracellular] + H+ [extracellular] + Menaquinol 7 [cytoplasm]
   Genes: (SO_4509 and SO_4510 and SO_4511) or (SO_4513 and SO_4514 and SO_4515) or (SO_0101 and SO_0102 and SO_0103)

9. Chromium (VI) Reductase (CRMR)
   chromate [extracellular] + 2 H+ [extracellular] + 1.5 Menaquinol 7 [cytoplasm] → Cr(OH)3 [extracellular] + H2O [extracellular] + 1.5 Menaquinone 7 [cytoplasm]
   Genes: (SO_4591 and SO_3980) or (SO_1777 and SO_1778)

10. glycerol-3-phosphate dehydrogenase (menaquinone 7) (G3PD4)
   sn-Glycerol 3-phosphate + Menaquinone 7 → Dihydroxyacetone phosphate + Menaquinol 7  (cytoplasm)
   Genes: SO_0978

11. Dimethyl sulfoxide reductase (Menaquinol 7) (DMSOR3E)
   Dimethyl sulfoxide [extracellular] + Menaquinol 7 [cytoplasm] → Dimethyl sulfide [extracellular] + H2O [extracellular] + Menaquinone 7 [cytoplasm]
   Genes: SO_4591 and SO_1429 and SO_1430 and SO_1427 and SO_1428

12. NADH dehydrogenase (menaquinone-7 and 4 protons) (NADH13)
   5 H+ [cytoplasm] + Menaquinone 7 [cytoplasm] + NADH [cytoplasm] → 4 H+ [extracellular] + Menaquinol 7 [cytoplasm] + NAD+ [cytoplasm]
   Genes: SO_1009 and SO_1010 and SO_1011 and SO_1012 and SO_1013 and SO_1014 and SO_1015 and SO_1016 and SO_1017 and SO_1018 and SO_1019 and SO_1020 and SO_1021

13. Fe (III) Reductase (menaquinone 7: 2H per 2 e-) (FER3)
   2 Fe3+ [extracellular] + Menaquinol 7 [cytoplasm] → 2 Fe2+ [extracellular] + 2 H+ [extracellular] + Menaquinone 7 [cytoplasm]
   Genes: SO_2727 and SO_4591 and SO_1777 and SO_1778

14. NADH dehydrogenase (Menaquinone 7 and no proton) (NADH4)
   H+ + Menaquinone 7 + NADH → Menaquinol 7 + NAD+  (cytoplasm)
   Genes: SO_3517

15. succinate dehydrogenase (menaquinol 7:0 proton) (FRD10)
   Fumarate + Menaquinol 7 → Menaquinone 7 + Succinate  (cytoplasm)
   Genes: SO_0396 and SO_0397 and SO_0398 and SO_0399

16. succinate dehydrogenase (menaquinol 7:0 proton) (FRD8)
   Fumarate [extracellular] + Menaquinol 7 [cytoplasm] → Menaquinone 7 [cytoplasm] + Succinate [extracellular]
   Genes: SO_4591 and SO_0970

17. Manganese oxide reductase (MNOR)
   2 H+ [extracellular] + Manganese(IV) oxide [extracellular] + Menaquinol 7 [cytoplasm] → 2 H2O [extracellular] + Mn2+ [extracellular] + Menaquinone 7 [cytoplasm]
   Genes: (SO_4591 and SO_1777 and SO_1779) or (SO_4591 and SO_1777 and SO_1778)

18. nitrate reductase (NTR4)
   Menaquinol 7 [cytoplasm] + Nitrate [extracellular] → H2O [extracellular] + Menaquinone 7 [cytoplasm] + Nitrite [extracellular]
   Genes: SO_4591 and SO_0845 and SO_0846 and SO_0847 and SO_0848

19. Nitrite Reductase (NTRIRMMQ2)
   2 H+ [extracellular] + 3 methymenaquinol 7 [cytoplasm] + Nitrite [extracellular] → 2 H2O [extracellular] + 3 methylmenaquinone 7 [cytoplasm] + Ammonium [extracellular]
   Genes: SO_4591 and SO_3980

20. Formate Dehydrogenase (methylmenaquinone-7: 1 protons) (FDH10)
   Formate [extracellular] + 2 H+ [cytoplasm] + methylmenaquinone 7 [cytoplasm] → CO2 [extracellular] + H+ [extracellular] + methymenaquinol 7 [cytoplasm]
   Genes: (SO_4509 and SO_4510 and SO_4511) or (SO_4513 and SO_4514 and SO_4515) or (SO_0101 and SO_0102 and SO_0103)

21. Co(III) Reductase: S. oneidensis (CBLTR4)
   2 Co3+ [extracellular] + methymenaquinol 7 [cytoplasm] → 2 Co2+ [extracellular] + 2 H+ [extracellular] + methylmenaquinone 7 [cytoplasm]

22. glycerol-3-phosphate dehydrogenase (methylmenaquinone 7) (G3PD8)
   sn-Glycerol 3-phosphate + methylmenaquinone 7 → Dihydroxyacetone phosphate + methymenaquinol 7  (cytoplasm)
   Genes: SO_0978

23. Chromium (VI) Reductase (CRMR2)
   chromate [extracellular] + 2 H+ [extracellular] + 1.5 methymenaquinol 7 [cytoplasm] → Cr(OH)3 [extracellular] + H2O [extracellular] + 1.5 methylmenaquinone 7 [cytoplasm]
   Genes: (SO_4591 and SO_3980) or (SO_1777 and SO_1778)

24. Hydrogenase (methylmenaquinone-7) (HYD6I)
   H2 [extracellular] + methylmenaquinone 7 [cytoplasm] → methymenaquinol 7 [cytoplasm]
   Genes: SO_2097 and SO_2098 and SO_2099

25. Dimethyl sulfoxide reductase (methylmenaquinol 7) (DMSOR4E)
   Dimethyl sulfoxide [extracellular] + methymenaquinol 7 [cytoplasm] → Dimethyl sulfide [extracellular] + H2O [extracellular] + methylmenaquinone 7 [cytoplasm]
   Genes: SO_4591 and SO_1429 and SO_1430 and SO_1427 and SO_1428

26. NADH dehydrogenase (methylmenaquinone7 and no proton) (NADH14)
   H+ + methylmenaquinone 7 + NADH → methymenaquinol 7 + NAD+  (cytoplasm)
   Genes: SO_3517

27. Fe (III) Reductase (methylmenaquinone 7: 2H per 2 e-) (FER4)
   2 Fe3+ [extracellular] + methymenaquinol 7 [cytoplasm] → 2 Fe2+ [extracellular] + 2 H+ [extracellular] + methylmenaquinone 7 [cytoplasm]
   Genes: SO_2727 and SO_4591 and SO_1777 and SO_1778

28. NADH dehydrogenase (methylmenaquinone-7 and 4 protons) (NADH16), EC 1.6.5.3
   5 H+ [cytoplasm] + methylmenaquinone 7 [cytoplasm] + NADH [cytoplasm] → 4 H+ [extracellular] + methymenaquinol 7 [cytoplasm] + NAD+ [cytoplasm]
   Genes: SO_1009 and SO_1010 and SO_1011 and SO_1012 and SO_1013 and SO_1014 and SO_1015 and SO_1016 and SO_1017 and SO_1018 and SO_1019 and SO_1020 and SO_1021

29. succinate dehydrogenase (methylmenaquinol 7: 0proton) (FRD11)
   Fumarate + methymenaquinol 7 → methylmenaquinone 7 + Succinate  (cytoplasm)
   Genes: SO_0396 and SO_0397 and SO_0398 and SO_0399

30. succinate dehydrogenase (methylmenaquinol 7: 0proton) (FRD9)
   Fumarate [extracellular] + methymenaquinol 7 [cytoplasm] → methylmenaquinone 7 [cytoplasm] + Succinate [extracellular]
   Genes: SO_4591 and SO_0970

31. Manganese oxide reductase (MNOR2)
   2 H+ [extracellular] + methymenaquinol 7 [cytoplasm] + Manganese(IV) oxide [extracellular] → 2 H2O [extracellular] + methylmenaquinone 7 [cytoplasm] + Mn2+ [extracellular]
   Genes: (SO_4591 and SO_1777 and SO_1778) or (SO_4591 and SO_1777 and SO_1779)

32. nitrate reductase (methylmenaquinone-7) (NTR5)
   methymenaquinol 7 [cytoplasm] + Nitrate [extracellular] → H2O [extracellular] + methylmenaquinone 7 [cytoplasm] + Nitrite [extracellular]
   Genes: SO_4591 and SO_0845 and SO_0846 and SO_0847 and SO_0848

33. Nitrite Reductase (NTRIRMQ2)
   2 H+ [extracellular] + 3 Menaquinol 7 [cytoplasm] + Nitrite [extracellular] → 2 H2O [extracellular] + 3 Menaquinone 7 [cytoplasm] + Ammonium [extracellular]
   Genes: SO_4591 and SO_3980

34. Sulfite Reductase (methylmenaquinone) (SO3R3)
   H+ [extracellular] + 3 methymenaquinol 7 [cytoplasm] + Sulfite [extracellular] → 3 H2O [extracellular] + Hydrogen sulfide [extracellular] + 3 methylmenaquinone 7 [cytoplasm]

35. Thiosulfate Reductase (TSULR4)
   methymenaquinol 7 [cytoplasm] + Thiosulfate [extracellular] → Hydrogen sulfide [extracellular] + H+ [extracellular] + methylmenaquinone 7 [cytoplasm] + Sulfite [extracellular]
   Genes: SO_4060 and SO_4061 and SO_4062

36. Sulfite dehydrogenase (SO3DE)
   2 Ferricytochrome c [cytoplasm] + H2O [extracellular] + Sulfite [extracellular] → 2 Ferrocytochrome c [cytoplasm] + 2 H+ [extracellular] + Sulfate [extracellular]
   Genes: SO_0714 and SO_0715 and SO_0716 and SO_0717

37. cytochrome-c peroxidase (CYCPOE)
   2 Ferrocytochrome c [cytoplasm] + Hydrogen peroxide [extracellular] + 2 H+ [extracellular] → 2 Ferricytochrome c [cytoplasm] + 2 H2O [extracellular]
   Genes: SO_2178

38. cytochrome-c reductase (ubiquinol8: 4 protons translocated) (CYOR7)
   2 Ferricytochrome c [cytoplasm] + 2 H+ [cytoplasm] + Ubiquinol-8 [cytoplasm] → 2 Ferrocytochrome c [cytoplasm] + 4 H+ [extracellular] + Ubiquinone-8 [cytoplasm]
   Genes: SO_0608 and SO_0609 and SO_0610

39. cytochrome-c oxidase (2 protons translocated) (CYOO2)
   2 Ferrocytochrome c [cytoplasm] + 4 H+ [cytoplasm] + 0.5 O2 [cytoplasm] → 2 Ferricytochrome c [cytoplasm] + H2O [cytoplasm] + 2 H+ [extracellular]
   Genes: (SO_2361 and SO_2362 and SO_2363 and SO_2364) or (SO_4606 and SO_4607 and SO_4609)

40. Sulfite Reductase (menaquinone) (SO3R2)
   H+ [extracellular] + 3 Menaquinol 7 [cytoplasm] + Sulfite [extracellular] → 3 H2O [extracellular] + Hydrogen sulfide [extracellular] + 3 Menaquinone 7 [cytoplasm]

41. Tetrathionate Reductase (TTTNTR4)
   methymenaquinol 7 [cytoplasm] + tetrathionate [extracellular] → 2 H+ [extracellular] + methylmenaquinone 7 [cytoplasm] + 2 Thiosulfate [extracellular]
   Genes: SO_4144

42. Thiosulfate Reductase (TSULR3)
   Menaquinol 7 [cytoplasm] + Thiosulfate [extracellular] → Hydrogen sulfide [extracellular] + H+ [extracellular] + Menaquinone 7 [cytoplasm] + Sulfite [extracellular]
   Genes: SO_4060 and SO_4061 and SO_4062

43. Uranyl Reductase (URNR4)
   methymenaquinol 7 [cytoplasm] + Uranyl [extracellular] → 2 H+ [extracellular] + methylmenaquinone 7 [cytoplasm] + Uranium dioxide [extracellular]
   Genes: SO_4591 and SO_1777 and SO_1778

44. Tetrathionate Reductase (TTTNTR3)
   Menaquinol 7 [cytoplasm] + tetrathionate [extracellular] → 2 H+ [extracellular] + Menaquinone 7 [cytoplasm] + 2 Thiosulfate [extracellular]
   Genes: SO_4144

45. Uranyl Reductase (URNR3)
   Menaquinol 7 [cytoplasm] + Uranyl [extracellular] → 2 H+ [extracellular] + Menaquinone 7 [cytoplasm] + Uranium dioxide [extracellular]
   Genes: SO_4591 and SO_1777 and SO_1778

46. ferredoxin-NADP reductase (FNOR), EC 1.18.1.2
   ferrodoxin (reduced form 4:2) + H+ + NADP+ ⇌ ferrodoxin (oxidized form 4:2) + NADPH  (cytoplasm)
   Genes: SO_0747

47. glutathione peroxidase (GSHPO)
   2 Reduced glutathione + Hydrogen peroxide → Oxidized glutathione + 2 H2O  (cytoplasm)
   Genes: (SO_1563) or (SO_3349)

48. NADH dehydrogenase (ubiquinone-8 and 4 protons) (NADH11)
   5 H+ [cytoplasm] + NADH [cytoplasm] + Ubiquinone-8 [cytoplasm] → 4 H+ [extracellular] + NAD+ [cytoplasm] + Ubiquinol-8 [cytoplasm]
   Genes: SO_1009 and SO_1010 and SO_1011 and SO_1012 and SO_1013 and SO_1014 and SO_1015 and SO_1016 and SO_1017 and SO_1018 and SO_1019 and SO_1020 and SO_1021

49. NADH dehydrogenase (ubiquinone-8 ) (NADH12)
   H+ + NADH + Ubiquinone-8 → NAD+ + Ubiquinol-8  (cytoplasm)
   Genes: SO_3517

50. succinate dehyrdogenase (SUCD4)
   FADH2 + Ubiquinone-8 ⇌ FAD + Ubiquinol-8  (cytoplasm)

51. NAD(P) transhydrogenase (THD2), EC 1.6.1.1
   2 H+ [extracellular] + NADH [cytoplasm] + NADP+ [cytoplasm] → 2 H+ [cytoplasm] + NAD+ [cytoplasm] + NADPH [cytoplasm]
   Genes: SO_3740 and SO_3741

52. NAD transhydrogenase (THD5)
   NAD+ + NADPH → NADH + NADP+  (cytoplasm)
   Genes: SO_3740 and SO_3741

53. Trimethylamine N-oxide reductase (ubiquinol 8) (TMAOR3E)
   H+ [extracellular] + Trimethylamine N-oxide [extracellular] + Ubiquinol-8 [cytoplasm] → H2O [extracellular] + Trimethylamine [extracellular] + Ubiquinone-8 [cytoplasm]
   Genes: SO_1232 and SO_1233

54. thioredoxin reductase (NADPH) (TRDR), EC 1.6.4.5, 1.8.1.9
   H+ + NADPH + Oxidized thioredoxin → NADP+ + Reduced thioredoxin  (cytoplasm)
   Genes: SO_2303

55. NADH-Ubiquinone Oxidoreductase (Na+ translocating) (UQOR)
   H+ [cytoplasm] + 2 Sodium [cytoplasm] + NADH [cytoplasm] + Ubiquinone-8 [cytoplasm] → 2 Sodium [extracellular] + NAD+ [cytoplasm] + Ubiquinol-8 [cytoplasm]
   Genes: (SO_1103 and SO_1104 and SO_1105 and SO_1106 and SO_1107 and SO_1108) or (SO_0902 and SO_0903 and SO_0904 and SO_0905 and SO_0906 and SO_0907) or (SO_2508 and SO_2509 and SO_2510 and SO_2511 and SO_2512 and SO_2513)

Genes: SO_2871, SO_0533, SO_2745, SO_4751, SO_4752, SO_4753, SO_4746, SO_4747, SO_4748, SO_4749, SO_4750, SO_4754, SO_4591, SO_3980, SO_1777, SO_1778, SO_2178, SO_2361, SO_2362, SO_2363, SO_2364, SO_4606, SO_4607, SO_4609, SO_0608, SO_0609, SO_0610, SO_3285, SO_3286, SO_1429, SO_1430, SO_1427, SO_1428, SO_4509, SO_4510, SO_4511, SO_4513, SO_4514, SO_4515, SO_0101, SO_0102, SO_0103, SO_2727, SO_3922, SO_3920, SO_3921, SO_0747, SO_0396, SO_0397, SO_0398, SO_0399, SO_0970, SO_0978, SO_1563, SO_3349, SO_2097, SO_2098, SO_2099, SO_1779, SO_1009, SO_1010, SO_1011, SO_1012, SO_1013, SO_1014, SO_1015, SO_1016, SO_1017, SO_1018, SO_1019, SO_1020, SO_1021, SO_3517, SO_0845, SO_0846, SO_0847, SO_0848, SO_0714, SO_0715, SO_0716, SO_0717, SO_3740, SO_3741, SO_1232, SO_1233, SO_2303, SO_4060, SO_4061, SO_4062, SO_4144, SO_1103, SO_1104, SO_1105, SO_1106, SO_1107, SO_1108, SO_0902, SO_0903, SO_0904, SO_0905, SO_0906, SO_0907, SO_2508, SO_2509, SO_2510, SO_2511, SO_2512, SO_2513